EXC-STARCH-N27 in an organism or community that the file does not name
Subsystem of myb71 (jotech/gapseq), a genome-scale metabolic model of an organism or community that the file does not name. It holds 3 reactions and 46 genes.

- H2O + ATP -> Phosphate + H+ + ADP in the cytosol. ATP phosphohydrolase (protein-secreting) (EC 7.1.2.2), encoded by MYb71_1_2322 or MYb71_1_120 or MYb71_1_1819 or MYb71_1_1940 or MYb71_1_2078 or MYb71_1_2240 or MYb71_1_250 or MYb71_1_2693 or MYb71_1_287 or MYb71_1_300 or MYb71_1_490 or MYb71_1_903 or MYb71_1_930 or MYb71_2_1049 or MYb71_2_1086 or MYb71_2_1100 or MYb71_2_1278 or MYb71_2_1299 or MYb71_2_1329 or MYb71_2_1424 or MYb71_2_1544 or MYb71_2_1548 or MYb71_2_1791 or MYb71_2_1985 or MYb71_2_2009 or MYb71_2_2108 or MYb71_2_480 or MYb71_2_557 or MYb71_2_578 or MYb71_2_666 or MYb71_2_763 or MYb71_2_865 or MYb71_2_904 or MYb71_2_946 or MYb71_2_954 or MYb71_2_983. KEGG R00086; MetaNetX MNXR96131.
- H2O [cytosol] + ATP [cytosol] + Maltose [extracellular space] -> Phosphate [cytosol] + H+ [cytosol] + ADP [cytosol] + Maltose [cytosol]. Maltose-ABC transport (EC 3.6.3.18, 3.6.3.19, 3.A.1.1.-), encoded by MYb71_1_120 or MYb71_1_1819 or MYb71_1_1940 or MYb71_1_250 or MYb71_1_287 or MYb71_1_300 or MYb71_1_8 or MYb71_1_903 or MYb71_1_930 or MYb71_2_1049 or MYb71_2_1086 or MYb71_2_1100 or MYb71_2_1216 or MYb71_2_1278 or MYb71_2_1299 or MYb71_2_1329 or MYb71_2_1424 or MYb71_2_1544 or MYb71_2_1565 or MYb71_2_1608 or MYb71_2_1748 or MYb71_2_1791 or MYb71_2_1793 or MYb71_2_1794 or MYb71_2_1929 or MYb71_2_1985 or MYb71_2_2009 or MYb71_2_2066 or MYb71_2_2108 or MYb71_2_480 or MYb71_2_578 or MYb71_2_666 or MYb71_2_763 or MYb71_2_865 or MYb71_2_904 or MYb71_2_946 or MYb71_2_954 or MYb71_2_983 or MYb71_2_993. MetaNetX MNXR101362.
- H2O [cytosol] + ATP [cytosol] + Amylotriose [extracellular space] -> Phosphate [cytosol] + H+ [cytosol] + ADP [cytosol] + Amylotriose [cytosol]. ATP phosphohydrolase (disaccharide-importing) (EC 7.5.2.1), encoded by MYb71_1_120 or MYb71_1_1819 or MYb71_1_1940 or MYb71_1_250 or MYb71_1_287 or MYb71_1_300 or MYb71_1_903 or MYb71_1_930 or MYb71_2_1049 or MYb71_2_1086 or MYb71_2_1100 or MYb71_2_1278 or MYb71_2_1299 or MYb71_2_1329 or MYb71_2_1424 or MYb71_2_1544 or MYb71_2_1791 or MYb71_2_1985 or MYb71_2_2009 or MYb71_2_2108 or MYb71_2_480 or MYb71_2_578 or MYb71_2_666 or MYb71_2_763 or MYb71_2_865 or MYb71_2_904 or MYb71_2_946 or MYb71_2_954 or MYb71_2_983. MetaNetX MNXR101358.

Genes: MYb71_1_2322, MYb71_1_120, MYb71_1_1819, MYb71_1_1940, MYb71_1_2078, MYb71_1_2240, MYb71_1_250, MYb71_1_2693, MYb71_1_287, MYb71_1_300, MYb71_1_490, MYb71_1_903, MYb71_1_930, MYb71_2_1049, MYb71_2_1086, MYb71_2_1100, MYb71_2_1278, MYb71_2_1299, MYb71_2_1329, MYb71_2_1424, MYb71_2_1544, MYb71_2_1548, MYb71_2_1791, MYb71_2_1985, MYb71_2_2009, MYb71_2_2108, MYb71_2_480, MYb71_2_557, MYb71_2_578, MYb71_2_666, MYb71_2_763, MYb71_2_865, MYb71_2_904, MYb71_2_946, MYb71_2_954, MYb71_2_983, MYb71_1_8, MYb71_2_1216, MYb71_2_1565, MYb71_2_1608, MYb71_2_1748, MYb71_2_1793, MYb71_2_1794, MYb71_2_1929, MYb71_2_2066, MYb71_2_993